Serinicoccus-marinus (paromita98/RECONSTRUCTION-OF-GENOME-SCALE-METABOLIC-MODEL): NADH to cytochrome bd oxidase electron transfer I
Organism: Serinicoccus marinus
5 reactions and 5 genes.

reaction | equation | compartment | EC | gene rule | PMID
quinone reductase | H+ + NADH + Menaquinone 7 => NAD + mql7 | cytosol | 1.6.5.2 | NZ_CP043808_1_2278482_2277121 | -
NADH:ubiquinone oxidoreductase | H+ + NADH + Q => NAD + QH2 | cytosol | 1.6.5.9 | NZ_CP043808_1_2603597_2602425 and (NZ_CP043808_1_2613007_2611793 or NZ_CP043808_1_3171083_3169851) | -
cytochrome oxidase bd (ubiquinol-8: 2 protons) (periplasm) | 2 H+ [cytosol] + 0.5 O2 [cytosol] + Ubiquinol-8 [cytosol] => H2O [cytosol] + 2 H+ [extracellular space] + Ubiquinone-8 [cytosol] | several | 7.1.1.7, 1.10.3.14 | NZ_CP043808_1_218716_217337 | -
quinone reductase | H+ + NADH + 2-Demethylmenaquinone 8 => NAD + 2-Demethylmenaquinol 8 | cytosol | 1.6.5.2 | NZ_CP043808_1_2278482_2277121 | -
ubiquinol oxidase | 4 H+ [cytosol] + O2 [cytosol] + 2 Ubiquinol-8 [cytosol] => 2 H2O [cytosol] + 4 H+ [extracellular space] + 2 Ubiquinone-8 [cytosol] | several | 7.1.1.7, 1.10.3.14 | NZ_CP043808_1_218716_217337 | -